One subsystem of Model Exported from COBRA Toolbox (emilpaulitz/PCM), a genome-scale metabolic model of Arabidopsis thaliana: 6 reactions and 7 genes.

1. Tr_THF
   5,6,7,8-Tetrahydrofolate [cytosol] + THF biosynthesis ex-/import constraint [chloroplast] <=> 5,6,7,8-Tetrahydrofolate [chloroplast]
   Note: 10.1111/j.1399-3054.2006.00587.x

2. Folylpolyglutamate synthase, second glutamate, EC 6.3.2.17
   Adenosine 5-triphosphate + Glutamate + 2 H+, proton + 5,6,7,8-Tetrahydrofolate <=> Adenosine 5-diphosphate + Orthophosphate + THF-L-glutamate; Tetrahydropteroyldiglutamate;  (chloroplast)
   KEGG R00942; MetaNetX MNXR143412

3. Folylpolyglutamate synthase, third glutamate, EC 6.3.2.17
   Adenosine 5-triphosphate + Glutamate + THF-L-glutamate; Tetrahydropteroyldiglutamate; <=> Adenosine 5-diphosphate + Orthophosphate + Tetrahydropteroyltri-L-glutamate  (chloroplast)
   KEGG R04241

4. chorismate:L-glutamine aminotransferase; 2.6.1.85
   Glutamine + H+, proton + Chorismate => Glutamate + 4-Amino-4-deoxychorismate  (chloroplast)
   Rhea 11672, 11673; KEGG R01716; MetaNetX MNXR95440

5. 4-amino-4-deoxychorismate pyruvate-lyase; 4.1.3.38
   4-Amino-4-deoxychorismate => Pyruvate + H+, proton + 4-Aminobenzoate; p-ABA  (chloroplast)
   Genes: (AT1G24807 and lcl_NC_044375.1_prot_XP_030503564.1_2391 and AT3G55870 and AT5G57890) or (lcl_NC_044376.1_prot_XP_030509395.1_2293 and lcl_NC_044375.1_prot_XP_030503564.1_2391 and AT3G55870 and AT5G57890) or (ASB1 and lcl_NC_044375.1_prot_XP_030503564.1_2391 and AT3G55870 and AT5G57890) or (AT1G24807 and lcl_NC_044375.1_prot_XP_030503564.1_2391 and ASA1 and AT5G57890) or (lcl_NC_044376.1_prot_XP_030509395.1_2293 and lcl_NC_044375.1_prot_XP_030503564.1_2391 and ASA1 and AT5G57890) or (ASB1 and lcl_NC_044375.1_prot_XP_030503564.1_2391 and ASA1 and AT5G57890)
   Rhea 16201, 16202; KEGG R05553; MetaNetX MNXR95436

6. p-ABA transporter, precursor for THF production
   4-Aminobenzoate; p-ABA [chloroplast] => 4-Aminobenzoate; p-ABA [cytosol] + THF biosynthesis ex-/import constraint [chloroplast]
   Note: 10.1111/j.1399-3054.2006.00587.x

Subsystem: THF biosynthesis